Vibrio cholerae O1 biovar eltor str. N16961 SEED model (ModelSEED/ProjectNotebooks): Glycine cleavage system
Organism: Vibrio cholerae O1 biovar El Tor str. N16961
3 reactions and 7 genes.

- Glycine + H+ + Lipoylprotein -> CO2 + S-Aminomethyldihydrolipoylprotein in the cytosol. glycine:lipoylprotein oxidoreductase (decarboxylating and (EC 1.4.4.2), encoded by peg.3841 or peg.3842.
- Tetrahydrofolate + S-Aminomethyldihydrolipoylprotein -> NH3 + 5-10-Methylenetetrahydrofolate + Dihydrolipolprotein in the cytosol. S-aminomethyldihydrolipoylprotein:(6S)-tetrahydrofolate (EC 2.1.2.10), encoded by peg.3015 and peg.3843 and peg.3844.
- NAD + Dihydrolipolprotein <-> NADH + H+ + Lipoylprotein in the cytosol. dihydrolipoylprotein:NAD+ oxidoreductase (EC 1.8.1.4), encoded by peg.1700 or peg.2607 or (peg.3015 and peg.3842) or peg.3841.